Lactobacillus sp. UMNPBX9 (Tjmoutinho/Lactobacillus): Naphthalene degradation
Organism: Lactobacillus sp. UMNPBX9
7 reactions and 4 genes.
The model file names no subsystems; reactions are grouped by the subsystem or pathway that their identifiers have in BiGG, VMH, KEGG or MetaCyc, so a group may be only a fragment of its pathway.

reaction | equation | compartment | EC | gene rule | PMID
rxn04723 | H2O + NAD + 3-Methylsalicylaldehyde <-> NADH + 2 H+ + 3-Methylsalicylate | cytosol | 1.2.1.- | 2042038_._3_._peg_._1036 | -
(2-naphthyl)methanol:NAD+ oxidoreductase | NAD + (2-Naphthyl)methanol <-> NADH + H+ + 2-Naphthaldehyde | cytosol | 1.1.1.1 | 2042038_._3_._peg_._1808 or 2042038_._3_._peg_._284 or 2042038_._3_._peg_._301 | -
rxn04737 | H2O + NAD + 2-Naphthaldehyde <-> NADH + 2 H+ + 2-Naphthoic acid | cytosol | 1.2.1.- | 2042038_._3_._peg_._1036 | -
salicylaldehyde:NAD+ oxidoreductase | H2O + NAD + Salicylaldehyde <-> NADH + 2 H+ + SALC | cytosol | 1.2.1.-, 1.2.1.65 | 2042038_._3_._peg_._1036 | -
1-hydroxymethylnaphthalene:NAD+ oxidoreductase | NAD + 1-Naphthalenemethanol <-> NADH + H+ + 1-Naphthaldehyde | cytosol | 1.1.1.1 | 2042038_._3_._peg_._1808 or 2042038_._3_._peg_._284 or 2042038_._3_._peg_._301 | -
rxn04727 | H2O + NAD + 1-Naphthaldehyde <-> NADH + 2 H+ + 1-Naphthoic acid | cytosol | 1.2.1.- | 2042038_._3_._peg_._1036 | -
rxn04744 | H2O + NAD + 4-Hydroxymethylsalicylaldehyde <-> NADH + 2 H+ + 4-Hydroxymethylsalicylate | cytosol | 1.2.1.- | 2042038_._3_._peg_._1036 | -